One subsystem of C_comes_ATCC27758 (cumbof/muODE), a genome-scale metabolic model of an organism or community that the file does not name: 7 reactions and 3 genes.

1. ATP:nicotinamide-nucleotide adenylyltransferase, EC 2.7.7.18
   ATP + Nicotinamide ribonucleotide <-> PPi + NAD  (cytosol)

2. Nicotinamide amidohydrolase, EC 3.5.1.19
   H2O + Nicotinamide -> NH3 + Niacin  (cytosol)
   Genes: NZ_DS499513_1_12

3. Nicotinate D-ribonucleotide:diphosphate phosphoribosyltransferase, EC 6.3.4.21
   PRPP + Niacin -> PPi + Nicotinate ribonucleotide  (cytosol)
   Genes: NZ_DS499547_1_53

4. ATP:nicotinamide-nucleotide adenylyltransferase, EC 2.7.7.18
   ATP + Nicotinate ribonucleotide <-> PPi + Deamido-NAD  (cytosol)

5. deamido-NAD+:ammonia ligase (AMP-forming), EC 6.3.5.1
   ATP + NH3 + Deamido-NAD -> 2 H+ + AMP + PPi + NAD  (cytosol)
   Genes: NZ_DS499551_1_193

6. Deamido-NAD+:L-glutamine amido-ligase (AMP-forming), EC 6.3.5.1
   H2O + ATP + L-Glutamine + Deamido-NAD -> 2 H+ + L-Glutamate + AMP + PPi + NAD  (cytosol)
   Genes: NZ_DS499551_1_193

7. nicotinic acid mononucleotide pyrophosphorylase, EC 6.3.4.21
   H2O + ATP + PRPP + Niacin -> H+ + ADP + Phosphate + PPi + Nicotinate ribonucleotide  (cytosol)
   Genes: NZ_DS499547_1_53

Subsystem: NAD salvage pathway I (PNC VI cycle)